AGORA2 Salmonella enterica subsp enterica serovar Agona str 63 H 87: Pyruvate metabolism
Organism: Salmonella enterica subsp enterica serovar Agona str 63 H 87
33 reactions and 64 genes.

1. S-(2-Hydroxyacyl)glutathione hydrolase (2HAGH)
   H2O + S-(2-Hydroxyacyl)glutathione ⇌ 2-Hydroxy carboxylate + Reduced glutathione  (cytosol)
   Genes: WP_000286123.1

2. Lactoylglutathione Lyase (LGTHL), EC 4.4.1.5
   Reduced glutathione + methylglyoxal → (R)-S-lactoylglutathionate(1-)  (cytosol)
   Genes: SA63_RS06000 or WP_001237787.1

3. Hydroxyacylglutathione Hydrolase (GLYOX), EC 3.1.2.6
   H2O + (R)-S-lactoylglutathionate(1-) → Reduced glutathione + H+ + D-lactate  (cytosol)
   Genes: (WP_001052773.1 or SA63_RS19160) or WP_000286123.1

4. D-Lactate dehydrogenase irreversible (D_LACD), EC 1.1.2.4, 1.1.2.5
   2 Ferricytochrome c + D-lactate → 2 Ferrocytochrome C + 2 H+ + Pyruvate  (cytosol)
   Genes: WP_000095234.1 or SA63_RS07055 or SA63_RS22675

5. 2-aceto-2-hydroxybutanoate synthase (ACHBS), EC 2.2.1.6
   2-Oxobutanoate + H+ + Pyruvate → (S)-2-Aceto-2-hydroxybutanoate + CO2  (cytosol)
   Genes: WP_000168438.1

6. acetylenedicarboxylate carboxy-lyase (pyruvate-forming) (ACTLDCCL)
   Acetylenedicarboxylate + H2O + H+ ⇌ CO2 + Pyruvate  (cytosol)
   Genes: WP_001173237.1

7. D-Lactate Dehydrogenase (LDH_D), EC 1.1.1.28
   D-lactate + NAD+ ⇌ H+ + NADH + Pyruvate  (cytosol)
   Genes: (SA63_RS22675 or SA63_RS07055 or WP_000095234.1) or (SA63_RS22675 or SA63_RS07055 or WP_000095234.1)

8. pyruvate formate lyase (PFL), EC 2.3.1.54
   CoA + Pyruvate → Acetyl-CoA + Formate  (cytosol)
   Genes: (SA63_RS01020 or SA63_RS20510 or SA63_RS14135) or (SA63_RS20505 or SA63_RS14115)

9. acetaldehyde dehydrogenase (acetylating) (ACALD), EC 1.2.1.10
   Acetaldehyde + CoA + NAD+ ⇌ Acetyl-CoA + H+ + NADH  (cytosol)
   Genes: SA63_RS06530 or SA63_RS12345

10. Acetyl-CoA:carbon-dioxide ligase (ADP-forming) (ACCOACL), EC 6.4.1.2
   Acetyl-CoA + Carboxybiotin-carboxyl-carrier protein → Holocarboxylase (biotin covalent bound to Lys residue of apoC) + Malonyl-CoA  (cytosol)
   Genes: SA63_RS02050 and SA63_RS15995

11. Pyruvate-flavodoxin oxidoreductase (EC 1.2.7.-) (POR4), EC 1.2.7.1
   Acetyl-CoA + CO2 + Reduced ferredoxin ⇌ CoA + Oxidized ferredoxin + H+ + Pyruvate  (cytosol)
   Genes: SA63_RS07035

12. pyruvate oxidase (POX), EC 1.2.2.2
   H2O + Pyruvate + Ubiquinone-8 → Acetate + CO2 + Ubiquinol-8  (cytosol)
   Genes: SA63_RS20275

13. acetate kinase (ACKr), EC 2.7.2.1
   Acetate + ATP ⇌ Acetyl phosphate + ADP  (cytosol)
   Genes: (SA63_RS01025 or SA63_RS02200 or WP_000095689.1) or (SA63_RS01025 or WP_001001854.1 or WP_000120647.1)

14. acylphosphatase (2) (ACYP_2), EC 3.6.1.7
   Acetyl phosphate + H2O → Acetate + H+ + phosphate  (cytosol)
   Genes: SA63_RS14430

15. Pyrophosphate:acetate phosphotransferase (PPIACPT)
   Acetate + Diphosphate → Acetyl phosphate + phosphate  (cytosol)
   Genes: SA63_RS13965 or WP_000428749.1 or WP_000855343.1 or SA63_RS04855

16. phosphotransacetylase (PTAr), EC 2.3.1.8
   Acetyl-CoA + phosphate ⇌ Acetyl phosphate + CoA  (cytosol)
   Genes: SA63_RS02195 or WP_000086692.1

17. pyruvate decarboxylase (PYRDC), EC 4.1.1.1
   H+ + Pyruvate → Acetaldehyde + CO2  (cytosol)
   Genes: SA63_RS01850 or SA63_RS01850

18. pyruvate oxidase (PYROX), EC 1.2.3.3
   H+ + O2 + phosphate + Pyruvate → Acetyl phosphate + CO2 + Hydrogen peroxide  (cytosol)
   Genes: WP_000815324.1

19. D-lactate dehydrogenase (LDH_D2), EC 1.1.2.4
   D-lactate + Ubiquinone-8 → Pyruvate + Ubiquinol-8  (cytosol)
   Genes: SA63_RS07055 or WP_000095234.1 or SA63_RS22675

20. aldehyde dehydrogenase (aminoacetaldehyde, nad[c]) (AACGLYDH), EC 1.2.1.3
   Aminoacetaldehyde + H2O + NAD+ ⇌ Glycine + 2 H+ + NADH  (cytosol)
   Genes: WP_000153505.1 or WP_001075642.1 or SA63_RS03625 or WP_001097674.1 or WP_024142068.1 or WP_000183988.1

21. (R)-Acetoin racemase (ACTNR)
   (R)-Acetoin ⇌ (S)-Acetoin  (cytosol)
   Genes: SA63_RS23045 or WP_000816286.1 or SA63_RS19735

22. 2-Oxogluterate synthase (AKGS), EC 1.2.4.2, 1.8.1.4, 2.3.1.61
   CO2 + NADH + Succinyl-CoA → 2-Oxoglutarate + CoA + NAD+  (cytosol)
   Genes: SA63_RS09390 or SA63_RS09385 or WP_000972961.1

23. alcohol dehydrogenase (glycerol) (ALCD19), EC 1.1.1.1
   D-Glyceraldehyde + H+ + NADH ⇌ Glycerol + NAD+  (cytosol)
   Genes: SA63_RS06530 or SA63_RS07475 or WP_000864936.1 or SA63_RS19590 or WP_000152567.1

24. 2-Hydroxyethylenedicarboxylate hydro-lyase (HEDCHL)
   enol-Oxaloacetate ⇌ Acetylenedicarboxylate + H2O  (cytosol)
   Genes: WP_001173237.1

25. Lactaldehyde Dehydrogenase (LCADi), EC 1.2.1.22
   H2O + (S)-lactaldehyde + NAD+ → 2 H+ + L-lactate + NADH  (cytosol)
   Genes: SA63_RS12055 or SA63_RS19310

26. S lactate acetaldehyde lyase formate forming (LACL)
   L-lactate → Acetaldehyde + Formate  (cytosol)
   Genes: SA63_RS08850

27. L-Lactate dehydrogenase, irreversible (L_LACD)
   2 Ferricytochrome c + L-lactate → 2 Ferrocytochrome C + 2 H+ + Pyruvate  (cytosol)
   Genes: SA63_RS19350

28. L-Lactate dehydrogenase (ubiquinone) (L_LACD2), EC 1.1.2.3
   L-lactate + Ubiquinone-8 → Pyruvate + Ubiquinol-8  (cytosol)
   Genes: SA63_RS19350

29. L-Lactate dehydrogenase (menaquinone) (L_LACD3), EC 1.1.2.3
   L-lactate + Menaquinone 8 → Menaquinol 8 + Pyruvate  (cytosol)
   Genes: SA63_RS19350

30. Lactaldehyde reductase (glycolaldehyde) (LCAR2)
   glycolaldehyde + H+ + NADH ⇌ 1,2-Ethanediol + NAD+  (cytosol)
   Genes: WP_000009261.1 or SA63_RS18210 or WP_000013562.1

31. Malic Enzyme (NADP) (ME2), EC 1.1.1.40
   L-malate + NADP+ → CO2 + NADPH + Pyruvate  (cytosol)
   Genes: SA63_RS12305 or WP_000344299.1

32. Methylglyoxal Synthase (MGSA), EC 4.2.3.3
   Dihydroxyacetone phosphate → methylglyoxal + phosphate  (cytosol)
   Genes: SA63_RS14395 or WP_000424187.1

33. phosphoenolpyruvate carboxylase (PPC), EC 4.1.1.31
   CO2 + H2O + Phosphoenolpyruvate → H+ + Oxaloacetate + phosphate  (cytosol)
   Genes: WP_001005548.1 or SA63_RS19900